Exchange and demand reactions in Gardnerella vaginalis
Subsystem of 2702.335 (emmamglass/bacterialvaginosis_interactions), a genome-scale metabolic model of Gardnerella vaginalis. It holds 109 reactions.

Boundary reactions, extracellular, both ways: Farnesylfarnesylgeraniol; TPP; Celloheptaose; L-ala-L-leu; Citrate; 3MOP; Dethiobiotin; Oxaloacetate; Selenite; L-Prolinylglycine; K+; FADH2; Ca2+; Malonyl-CoA; Tetradecenoyl-CoA; Na+; Co3+; Farnesyldiphosphate; Tetrathionate; UDP-N-acetylglucosamine; fructoselysine; 5-Methyltetrahydrofolate; Catechol; L-ala-L-gln; tetracosanoate; Mg; 3-Methyl-2-oxobutanoate; L-ala-L-his; Ala-Ala; hexadecanoyl-acp; Cl-; L-alanine-D-glutamate-meso-2,6-diaminoheptanedioate-D-alanine; Supraene; Acetyl-ACP; fe3; Mn2+; dAMP; L-met-L-ala; Sphinganine 1-phosphate; Selenocysteine; H+; H2O; Sulfite; methymenaquinol 7; L-Alanine; L-Arginine; L-Asparagine; L-Aspartate; L-Cysteine; L-Glutamine; L-Glutamate; Glycine; L-Histidine; L-Isoleucine; L-Leucine; L-Lysine; L-Methionine; L-Phenylalanine; L-Proline; L-Serine; L-Threonine; L-Tryptophan; L-Tyrosine; L-Valine; D-Glucose; Co2+; Fe2+; 4MOP; Putrescine; Succinate; PACT; Niacin; LL-2,6-Diaminopimelate; Citrulline; Prephenate; 4-Hydroxybutanoate; Cadaverine; 2-Hydroxybutyrate; 5-10-Methylenetetrahydrofolate; Galactose; Dephospho-CoA; Quinolinate; Sarcosine; Nitrite; Dihydropteroate; N-Acetyl-D-glucosamine1-phosphate; N-Acetylputrescine; NH3; Phosphopantetheine; Pantoate; FAD; 2-Dehydropantoate; L-Malate; O2; Sulfate; Selenate; 6-hydroxymethyl dihydropterin; N2.

Boundary reactions, cytosol, leaves the system: Biomass.

Boundary reactions, extracellular, leaves the system: 2-Oxoglutarate; Phosphate; Fumarate; 1,3-Bisphospho-D-glycerate; Uracil; Cysteamine; Formate; UMP; UTP; Dihydroneopterin.